reconA (resendislab/Modeling_Heterogeneity_Cancer_Metabolism_MICOM): Galactose metabolism
Organism: Homo sapiens
4 reactions and 4 genes.

1. galactokinase (GALK), EC 2.7.1.6
   ATP(4-) + D-galactose -> ADP(3-) + H+ + alpha-D-galactose 1-phosphate(2-)  (cytoplasm)
   Genes: GALK1 [HGNC:4118] or GALK2 [HGNC:4119]
   Evidence: PMID 4371022
   Note: INVALID ECO TERM: IFH

2. galactose-1-phosphate uridylyltransferase (GALT), EC 2.7.7.12
   H+ + UTP(4-) + alpha-D-galactose 1-phosphate(2-) <-> UDP-D-galactose(2-) + diphosphate(3-)  (cytoplasm)
   Genes: GALT [HGNC:4135]
   Evidence: PMID 1427861

3. UDPglucose 4-epimerase (UDPG4E), EC 5.1.3.2
   UDP-D-glucose(2-) <-> UDP-D-galactose(2-)  (cytoplasm)
   Genes: GALE [HGNC:4116]
   Evidence: PMID 11117433
   Note: used yeast system to overexpress gene to determine mutant kinetic properties

4. UDPglucose--hexose-1-phosphate uridylyltransferase (UGLT), EC 2.7.7.12
   alpha-D-galactose 1-phosphate(2-) + UDP-D-glucose(2-) <-> UDP-D-galactose(2-) + alpha-D-glucose 1-phosphate(2-)  (cytoplasm)
   Genes: GALT [HGNC:4135]
   Evidence: PMID 12923184

Genes: GALK1, GALK2, GALT, GALE